AGORA2 Bacillus cereus BAG5O 1: Miscellaneous
Organism: Bacillus cereus BAG5O 1
20 reactions and 52 genes.

- alpha-Amino acid + Water + Nicotinamide adenine dinucleotide phosphate ⇌ 2-Oxocarboxylate + Nicotinamide adenine dinucleotide phosphate - reduced + Ammonium in the cytosol. alpha-amino acid:NADP+ oxidoreductase (deaminating), encoded by IEC_RS16695 or WP_000171363.1.
- Water + L-2-Amino acid + Nicotinamide adenine dinucleotide ⇌ 2-Oxocarboxylate + Nicotinamide adenine dinucleotide - reduced + Ammonium in the cytosol. L-amino-aicd:NAD+ oxidoreductase (deaminating), encoded by IEC_RS16695 or WP_000171363.1.
- 2-Oxocarboxylate + proton ⇌ Aldehyde + Carbon dioxide in the cytosol. 2-Oxo-acid carboxy-lyase, encoded by IEC_RS08275.
- Primary alcohol + Nicotinamide adenine dinucleotide ⇌ Aldehyde + proton + Nicotinamide adenine dinucleotide - reduced in the cytosol. primary_alcohol:NAD+ oxidoreductase, encoded by WP_000645240.1 or WP_001215031.1 or IEC_RS09090 or IEC_RS17720 or WP_000643938.1 or IEC_RS07310 or WP_001158488.1.
- D-Amino acid + proton + Pyruvate ⇌ 2-Oxocarboxylate + D-alanine in the cytosol. D-Amino acid:pyruvate aminotransferase, encoded by WP_002040014.1 or WP_000648378.1.
- ADP + beta-L-Aldose 1-phosphate ⇌ ADP-aldose + hydrogenphosphate in the cytosol. ADP:alpha-D-aldose-1-phosphate adenylyltransferase, encoded by WP_000213327.1.
- Amide + Water ⇌ R total + Ammonium in the cytosol. Amide hydrolase, encoded by (IEC_RS07465 or IEC_RS25455 or WP_001067632.1 or WP_000811521.1) or (WP_000846445.1 or WP_000768728.1 or IEC_RS09570 or IEC_RS10970 or WP_000346271.1 or IEC_RS11950).
- 2,3-bisphosphonato-D-glycerate(5-) + ATP + proton ⇌ ADP + Cyclic 2,3-bisphospho-D-glycerate + hydrogenphosphate in the cytosol. cyclic 2,3-diphosphoglycerate synthase, encoded by IEC_RS23625 or WP_000488380.1.
- 2-Deoxyribonucleoside triphosphate + Water + Oxidized thioredoxin ⇌ Ribonucleoside triphosphate + Reduced thioredoxin in the cytosol. 2-Deoxyribonucleoside triphosphate:oxydized-thioredoxin 2-oxidoreductase, encoded by WP_000941742.1.
- L-arginine + Glyceraldehyde 3-phosphate ⇌ proton + L-N2-(2-Carboxyethyl)arginine + hydrogenphosphate in the cytosol. D-Glyceraldehyde 3-phosphate phosphatase, encoded by WP_000411271.1 or IEC_RS22395 or IEC_RS22155 or WP_000413250.1.
- Carbon dioxide + Water ⇌ proton + Bicarbonate in the cytosol. Carboxylic Acid Dissociation (EC 4.2.1.1), encoded by WP_000677290.1 or IEC_RS11340 or IEC_RS21290 or WP_000926486.1 or IEC_RS28825 or IEC_RS19855 or WP_000838170.1.
- Peptidylproline-(Omega=0) ⇌ Peptidylproline-(Omega=180) in the cytosol. Peptidylproline Cis-Trans-Isomerase (EC 5.2.1.8), encoded by WP_001214219.1 or WP_000727478.1 or WP_000710079.1.
- tRNA-Containing-N7-Methylguanine + S-Adenosyl-L-homocysteine + proton ⇌ tRNA-Guanine + S-Adenosyl-L-methionine in the cytosol. S-Adenosyl-L-Methionine:tRNA Guanine N7-Methyltransferase; (EC 2.1.1.33), encoded by WP_033658397.1.
- 2-Hydroxymethylnaphthalene + Nicotinamide adenine dinucleotide ⇌ 2-Naphthaldehyde + proton + Nicotinamide adenine dinucleotide - reduced in the cytosol. alcohol:NAD+ oxidoreductase, encoded by WP_001158488.1 or IEC_RS07310 or WP_000643938.1 or WP_000645240.1 or IEC_RS17720 or WP_001215031.1 or IEC_RS09090.
- 1-Hydroxymethylnaphthalene + Nicotinamide adenine dinucleotide ⇌ 1-Naphthaldehyde + proton + Nicotinamide adenine dinucleotide - reduced in the cytosol. alcohol:NAD+ oxidoreductase, encoded by WP_001158488.1 or WP_000643938.1 or IEC_RS07310 or IEC_RS17720 or WP_000645240.1 or WP_001215031.1 or IEC_RS09090.
- [Acetyl-CoA carboxylase] phosphate + Water ⇌ [Acetyl-CoA carboxylase] + proton + hydrogenphosphate in the cytosol. [Acetyl-CoA carboxylase] phosphate phosphohydrolase, encoded by WP_000437654.1 or WP_000832365.1.
- Hydrogen peroxide + methanol → formaldehyde + 2 Water in the cytosol. Peroxidase (Multiple Substrates) (EC 1.11.1.21, 1.11.1.6, 1.11.1.7), encoded by IEC_RS29160 or WP_001069192.1 or WP_001003629.1 or IEC_RS10850 or IEC_RS01970 or WP_001069194.1.
- Secondary alcohol + Nicotinamide adenine dinucleotide ⇌ proton + Ketone + Nicotinamide adenine dinucleotide - reduced in the cytosol. Secondary_alcohol:NAD+ oxidoreductase, encoded by IEC_RS17720 or WP_000645240.1 or WP_001215031.1 or IEC_RS09090 or IEC_RS07310 or WP_000643938.1 or WP_001158488.1.
- D-tagatofuranose 6-phosphate(2-) + CTP ⇌ D-tagatofuranose 1,6-bisphosphate(4-) + CDP + proton in the cytosol. CTP:D-Tagatose 6-Phosphate 1-Phosphotransferase, encoded by IEC_RS23265 or WP_000148219.1 or IEC_RS23260.
- D-tagatofuranose 6-phosphate(2-) + ITP(3-) ⇌ D-tagatofuranose 1,6-bisphosphate(4-) + proton + IDP(3-) in the cytosol. ITP:D-Tagatose 6-Phosphate 1-Phosphotransferase, encoded by IEC_RS23265 or WP_000148219.1 or IEC_RS23260.